filtered-Reactions.tbl (DriesClose/Validation-PaRMMoSaHN): oleate biosynthesis IV (anaerobic)
Organism: an organism or community that the file does not name
45 reactions and 6 genes.

1. Dodecanoyl-[acyl-carrier protein]:malonyl-CoA C-acyltransferase(decarboxylating, oxoacyl- and enoyl-reducing), EC 1.3.1.9
   H+ + NADH + (2E)-Dodecenoyl-[acp] => NAD + Dodecanoyl-ACP  (cytosol)
   Genes: EABAIN_02770 or EABAIN_03965
   KEGG R04724; MetaNetX MNXR109080

2. dodecanoyl-[acyl-carrier-protein]:malonyl-[acyl-carrier-protein] C-acyltransferase (decarboxylating), EC 2.3.1.180
   H+ + Dodecanoyl-ACP + Malonyl-acyl-carrierprotein- => CO2 + 3-oxotetradecanoyl-acp + ACP  (cytosol)
   Genes: EABAIN_03965 or EABAIN_04180 or EABAIN_04200
   KEGG R04726; MetaNetX MNXR109082

3. (3R)-3-Hydroxybutanoyl-[acyl-carrier-protein] hydro-lyase, EC 4.2.1.59, 4.2.1.58, 4.2.1.60, 4.2.1.61
   (R)-3-Hydroxybutanoyl-[acyl-carrier protein] => H2O + But-2-enoyl-[acyl-carrier protein]  (cytosol)
   Genes: EABAIN_02765 or EABAIN_04210
   KEGG R04428; MetaNetX MNXR94886

4. Butyryl-[acyl-carrier protein]:malonyl-CoA C-acyltransferase(decarboxylating, oxoacyl- and enoyl-reducing), EC 1.3.1.9
   H+ + NADH + But-2-enoyl-[acyl-carrier protein] => NAD + Butyryl-ACP  (cytosol)
   Genes: EABAIN_02770 or EABAIN_03965
   KEGG R04429; MetaNetX MNXR108883

5. butyryl-[acyl-carrier protein]:malonyl-[acyl-carrier-protein] C-acyltransferase (decarboxylating), EC 2.3.1.180
   H+ + Butyryl-ACP + Malonyl-acyl-carrierprotein- => CO2 + 3-Oxohexanoyl-[acp] + ACP  (cytosol)
   Genes: EABAIN_03965 or EABAIN_04180 or EABAIN_04200
   KEGG R04952; MetaNetX MNXR109245

6. 3-hydroxyacyl-[acyl-carrier-protein] dehydratase (n-C4:0), EC 4.2.1.59, 4.2.1.58, 4.2.1.60, 4.2.1.61
   (R)-3-Hydroxyacyl-[acyl-carrier protein] <=> H2O + But-2-enoyl-[acyl-carrier protein]  (cytosol)
   Genes: EABAIN_02765 or EABAIN_04210

7. (3R)-3-Hydroxybutanoyl-[acyl-carrier-protein] hydro-lyase, EC 4.2.1.59, 4.2.1.58, 4.2.1.60, 4.2.1.61
   D-3-Hydroxyhexanoyl-[acp] <=> H2O + (2E)-Hexenoyl-[acp]  (cytosol)
   Genes: EABAIN_02765 or EABAIN_03965 or EABAIN_04210
   KEGG R04954; MetaNetX MNXR94887

8. Hexanoyl-[acyl-carrier protein]:malonyl-CoA C-acyltransferase(decarboxylating, oxoacyl- and enoyl-reducing), EC 1.3.1.9
   H+ + NADH + (2E)-Hexenoyl-[acp] => NAD + Hexanoyl-ACP  (cytosol)
   Genes: EABAIN_02770 or EABAIN_03965
   KEGG R04955; MetaNetX MNXR109246

9. hexanoyl-[acyl-carrier protein]:malonyl-[acyl-carrier-protein] C-acyltransferase (decarboxylating), EC 2.3.1.180
   H+ + Hexanoyl-ACP + Malonyl-acyl-carrierprotein- => CO2 + 3-oxooctanoyl-acp + ACP  (cytosol)
   Genes: EABAIN_03965 or EABAIN_04180 or EABAIN_04200
   KEGG R04957; MetaNetX MNXR109248

10. (3R)-3-Hydroxypalmitoyl-[acyl-carrier-protein] hydro-lyase, EC 4.2.1.59, 4.2.1.58, 4.2.1.60, 4.2.1.61
   R-3-hydroxypalmitoyl-acyl-carrierprotein- <=> H2O + (2E)-Hexadecenoyl-[acp]  (cytosol)
   Genes: EABAIN_02765 or EABAIN_03965 or EABAIN_04210
   KEGG R04544; MetaNetX MNXR94881

11. Hexadecanoyl-[acyl-carrier protein]:malonyl-CoA C-acyltransferase(decarboxylating, oxoacyl- and enoyl-reducing), EC 1.3.1.9
   H+ + NADH + (2E)-Hexadecenoyl-[acp] => NAD + hexadecanoyl-acp  (cytosol)
   Genes: EABAIN_02770 or EABAIN_03965
   KEGG R04969; MetaNetX MNXR109258

12. trans hexadecenoyl-[acp] reductase, EC 1.3.1.9
   H+ + NADH + (2E)-Hexadecenoyl-[acp] => NAD + Palmitoyl-ACP  (cytosol)
   Genes: EABAIN_02770

13. 3-oxoacyl-[acyl-carrier-protein] synthase (n-C18:0), EC 2.3.1.179, 2.3.1.41
   H+ + Malonyl-acyl-carrierprotein- + Palmitoyl-ACP => CO2 + ACP + 3-Oxooctadecanoyl-[acyl-carrier protein]  (cytosol)
   Genes: EABAIN_04200

14. (3R)-3-Hydroxybutanoyl-[acyl-carrier-protein] hydro-lyase, EC 4.2.1.59, 4.2.1.58, 4.2.1.60, 4.2.1.61
   (R)-3-Hydroxydecanoyl-[acyl-carrier protein] <=> H2O + (2E)-Decenoyl-[acp]  (cytosol)
   Genes: EABAIN_02765 or EABAIN_03965 or EABAIN_04210
   KEGG R04535; MetaNetX MNXR94876

15. Decanoyl-[acyl-carrier protein]:malonyl-CoA C-acyltransferase(decarboxylating, oxoacyl- and enoyl-reducing), EC 1.3.1.9
   H+ + NADH + (2E)-Decenoyl-[acp] => NAD + Decanoyl-ACP  (cytosol)
   Genes: EABAIN_02770 or EABAIN_03965
   KEGG R04961; MetaNetX MNXR109252

16. Decanoyl-[acyl-carrier protein]:malonyl-[acyl-carrier-protein] C-acyltransferase (decarboxylating), EC 2.3.1.180
   H+ + Decanoyl-ACP + Malonyl-acyl-carrierprotein- => CO2 + 3-oxododecanoyl-acp + ACP  (cytosol)
   Genes: EABAIN_03965 or EABAIN_04180 or EABAIN_04200
   KEGG R04963; MetaNetX MNXR109254

17. (3R)-3-Hydroxybutanoyl-[acyl-carrier-protein] hydro-lyase, EC 4.2.1.59, 4.2.1.58, 4.2.1.60, 4.2.1.61
   (R)-3-Hydroxyoctanoyl-[acyl-carrier protein] => H2O + (2E)-Octenoyl-[acp]  (cytosol)
   Genes: EABAIN_02765 or EABAIN_03965 or EABAIN_04210
   KEGG R04537; MetaNetX MNXR94888

18. Octanoyl-[acyl-carrier protein]:malonyl-CoA C-acyltransferase(decarboxylating, oxoacyl- and enoyl-reducing), EC 1.3.1.9
   H+ + NADH + (2E)-Octenoyl-[acp] => NAD + Octanoyl-ACP  (cytosol)
   Genes: EABAIN_02770 or EABAIN_03965
   KEGG R04958; MetaNetX MNXR109249

19. Octanoyl-[acyl-carrier protein]:malonyl-[acyl-carrier-protein] C-acyltransferase (decarboxylating), EC 2.3.1.180
   H+ + Octanoyl-ACP + Malonyl-acyl-carrierprotein- => CO2 + 3-oxodecanoyl-acp + ACP  (cytosol)
   Genes: EABAIN_03965 or EABAIN_04180 or EABAIN_04200
   KEGG R04960; MetaNetX MNXR109251

20. (3R)-3-Hydroxypalmitoyl-[acyl-carrier-protein] hydro-lyase, EC 4.2.1.59, 4.2.1.58, 4.2.1.60, 4.2.1.61
   HMA <=> H2O + (2E)-Tetradecenoyl-[acp]  (cytosol)
   Genes: EABAIN_02765 or EABAIN_03965 or EABAIN_04210
   KEGG R04568; MetaNetX MNXR94879

21. Tetradecanoyl-[acyl-carrier protein]:malonyl-CoA C-acyltransferase(decarboxylating, oxoacyl- and enoyl-reducing), EC 1.3.1.9
   H+ + NADH + (2E)-Tetradecenoyl-[acp] => NAD + Myristoyl-ACP  (cytosol)
   Genes: EABAIN_02770 or EABAIN_03965
   KEGG R04966; MetaNetX MNXR109255

22. Tetradecanoyl-[acyl-carrier protein]:malonyl-[acyl-carrier-protein] C-acyltransferase (decarboxylating), EC 2.3.1.180
   H+ + Myristoyl-ACP + Malonyl-acyl-carrierprotein- => CO2 + 3-oxohexadecanoyl-acp + ACP  (cytosol)
   Genes: EABAIN_03965 or EABAIN_04180 or EABAIN_04200
   KEGG R04968; MetaNetX MNXR109257

23. acyl-[acyl-carrier-protein]:NAD+ oxidoreductase, EC 1.3.1.9
   H+ + NADH + trans-2,3-Dehydroacyl-[acyl-carrier protein] => NAD + Acyl-[acyl-carrier protein]  (cytosol)
   Genes: EABAIN_02770
   KEGG R01403; MetaNetX MNXR106970

24. (3R)-3-Hydroxypalmitoyl-[acyl-carrier protein] hydro-lyase, EC 4.2.1.59, 4.2.1.58, 4.2.1.60, 4.2.1.61
   R-3-hydroxypalmitoyl-acyl-carrierprotein- <=> H2O + 2-Hexadecenoyl-[acyl-carrier protein]  (cytosol)
   Genes: EABAIN_02765 or EABAIN_04210

25. rxn07579, EC 1.3.1.9
   H+ + NADH + (2E)-Octadecenoyl-[acp] => NAD + Stearoyl-[acyl-carrier protein]  (cytosol)
   Genes: EABAIN_02770
   KEGG R07765; MetaNetX MNXR111353

26. 3-hydroxyacyl-[acyl-carrier-protein] dehydratase (n-C12:1), EC 4.2.1.59, 4.2.1.58, 4.2.1.60, 4.2.1.61
   (R)-3-hydroxy-cis-dodec-5-enoyl-[acyl-carrier protein] => H2O + trans-3-cis-5-dodecenoyl-[acyl-carrier protein]  (cytosol)
   Genes: EABAIN_02765 or EABAIN_04210

27. enoyl-[acyl-carrier-protein] reductase (NADH) (n-C12:1), EC 1.3.1.9
   H+ + NADH + trans-3-cis-5-dodecenoyl-[acyl-carrier protein] <=> NAD + cis-dodec-5-enoyl-[acyl-carrier protein]  (cytosol)
   Genes: EABAIN_02770

28. 3-oxoacyl-[acyl-carrier-protein] synthase (n-C14:1), EC 2.3.1.179, 2.3.1.41
   H+ + Malonyl-acyl-carrierprotein- + cis-dodec-5-enoyl-[acyl-carrier protein] => CO2 + ACP + 3-oxo-cis-myristol-7-eoyl-[acyl-carrier protein]  (cytosol)
   Genes: EABAIN_04200

29. 3-hydroxyacyl-[acyl-carrier-protein] dehydratase (n-C14:1), EC 4.2.1.59, 4.2.1.58, 4.2.1.60, 4.2.1.61
   (R)-3-hydroxy-cis-myristol-7-eoyl-[acyl-carrier protein] => H2O + trans-3-cis-7-myristoleoyl-[acyl-carrier protein]  (cytosol)
   Genes: EABAIN_02765 or EABAIN_04210

30. enoyl-[acyl-carrier-protein] reductase (NADH) (n-C14:1), EC 1.3.1.9
   H+ + NADH + trans-3-cis-7-myristoleoyl-[acyl-carrier protein] <=> NAD + Tetradecenoyl-ACP  (cytosol)
   Genes: EABAIN_02770

31. 3-oxoacyl-[acyl-carrier-protein] synthase (n-C16:1), EC 2.3.1.179, 2.3.1.41
   H+ + Malonyl-acyl-carrierprotein- + Tetradecenoyl-ACP => CO2 + ACP + 3-oxo-cis-palm-9-eoyl-[acyl-carrier protein]  (cytosol)
   Genes: EABAIN_04200

32. 3-hydroxyacyl-[acyl-carrier-protein] dehydratase (n-C16:1), EC 4.2.1.59, 4.2.1.58, 4.2.1.60, 4.2.1.61
   (R)-3-hydroxy-cis-palm-9-eoyl-[acyl-carrier protein] => H2O + trans-3-cis-9-palmitoleoyl-[acyl-carrier protein]  (cytosol)
   Genes: EABAIN_02765 or EABAIN_04210

33. enoyl-[acyl-carrier-protein] reductase (NADH) (n-C16:1), EC 1.3.1.9
   H+ + NADH + trans-3-cis-9-palmitoleoyl-[acyl-carrier protein] <=> NAD + Hexadecenoyl-ACP  (cytosol)
   Genes: EABAIN_02770

34. 3-oxoacyl-[acyl-carrier-protein] synthase (n-C18:1), EC 2.3.1.179, 2.3.1.41
   H+ + Malonyl-acyl-carrierprotein- + Hexadecenoyl-ACP => CO2 + ACP + 3-oxo-cis-vacc-11-enoyl-[acyl-carrier protein]  (cytosol)
   Genes: EABAIN_04200

35. 3-hydroxyacyl-[acyl-carrier-protein] dehydratase (n-C18:0), EC 4.2.1.59, 4.2.1.58, 4.2.1.60, 4.2.1.61
   R-3-Hydroxyoctadecanoyl-acyl-carrierprotein- => H2O + trans-octadec-2-enoyl-[acyl-carrier protein]  (cytosol)
   Genes: EABAIN_02765 or EABAIN_04210
   KEGG R07764; MetaNetX MNXR94883

36. 3-hydroxyacyl-[acyl-carrier-protein] dehydratase (n-C18:1), EC 4.2.1.59, 4.2.1.58, 4.2.1.60, 4.2.1.61
   (R)-3-hydroxy-cis-vacc-11-enoyl-[acyl-carrier protein] => H2O + trans-3-cis-11-vacceoyl-[acyl-carrier protein]  (cytosol)
   Genes: EABAIN_02765 or EABAIN_04210

37. enoyl-[acyl-carrier-protein] reductase (NADH) (n-C18:1), EC 1.3.1.9
   H+ + NADH + trans-3-cis-11-vacceoyl-[acyl-carrier protein] <=> NAD + Octadecenoyl-ACP  (cytosol)
   Genes: EABAIN_02770

38. 3-oxoacyl-[acyl-carrier-protein] synthase (n-C12:1), EC 2.3.1.179, 2.3.1.41
   H+ + Malonyl-acyl-carrierprotein- + cis-dec-3-enoyl-[acyl-carrier protein] => CO2 + ACP + 3-oxo-cis-dodec-5-enoyl-[acyl-carrier protein]  (cytosol)
   Genes: EABAIN_04200

39. b-ketoacyl synthetase (Iso-C14:0), EC 2.3.1.179, 2.3.1.41
   12 H+ + 8 NADPH + 4 Malonyl-acyl-carrierprotein- + Iso-C6:0 ACP => 4 H2O + 4 CO2 + 8 NADP + 4 ACP + Iso-C14:0 ACP  (cytosol)
   Genes: EABAIN_04200

40. b-ketoacyl synthetase (Iso-C15:0), EC 2.3.1.179, 2.3.1.41
   12 H+ + 8 NADPH + 4 Malonyl-acyl-carrierprotein- + Iso-C7:0 ACP => 4 H2O + 4 CO2 + 8 NADP + 4 ACP + iso-C15:0 ACP  (cytosol)
   Genes: EABAIN_04200

41. b-ketoacyl synthetase (C15:0), EC 2.3.1.179, 2.3.1.41
   15 H+ + 10 NADPH + 5 Malonyl-acyl-carrierprotein- + Fatty Acid (n-C5:0 ACP) => 5 H2O + 5 CO2 + 10 NADP + 5 ACP + pentadecanoyl-ACP (n-C15:0ACP)  (cytosol)
   Genes: EABAIN_04200

42. b-ketoacyl synthetase (Iso-C16:0), EC 2.3.1.179, 2.3.1.41
   15 H+ + 10 NADPH + 5 Malonyl-acyl-carrierprotein- + Iso-C6:0 ACP => 5 H2O + 5 CO2 + 10 NADP + 5 ACP + Iso-C16:0 ACP  (cytosol)
   Genes: EABAIN_04200

43. b-ketoacyl synthetase (C17:0), EC 2.3.1.179, 2.3.1.41
   18 H+ + 12 NADPH + 6 Malonyl-acyl-carrierprotein- + Fatty Acid (n-C5:0 ACP) => 6 H2O + 6 CO2 + 12 NADP + 6 ACP + heptadecanoyl-ACP (n-C17:0ACP)  (cytosol)
   Genes: EABAIN_04200

44. MALONYL-ACPDECARBOX-RXN, EC 2.3.1.179, 2.3.1.41
   H+ + Malonyl-acyl-carrierprotein- => CO2 + Acetyl-ACP  (cytosol)
   Genes: EABAIN_04200

45. Acyl-[acyl-carrier-protein]:malonyl-[acyl-carrier-protein] C-acyltransferase (decarboxylating), EC 2.3.1.180
   H+ + Malonyl-acyl-carrierprotein- + Acetyl-ACP => CO2 + Acetoacetyl-ACP + ACP  (cytosol)
   Genes: EABAIN_03965 or EABAIN_04180 or EABAIN_04200
   KEGG R04355; MetaNetX MNXR100912

Genes: EABAIN_02770, EABAIN_03965, EABAIN_02765, EABAIN_04210, EABAIN_04180, EABAIN_04200